Thiamine metabolism in Brevundimonas subvibrioides ATCC 15264
Subsystem of KBase model GCF_000144605.1, a genome-scale metabolic model of Brevundimonas subvibrioides ATCC 15264. It holds 6 reactions and 5 genes.
The model file names no subsystems; reactions are grouped by the subsystem or pathway that their identifiers have in BiGG, VMH, KEGG or MetaCyc, so a group may be only a fragment of its pathway.

1. ATP:4-amino-5-hydroxymethyl-2-methylpyrimidine 5-phosphotransferase (rxn02484_c0), EC 2.7.1.49
   ATP + Toxopyrimidine <=> ADP + H+ + 4-Amino-5-phosphomethyl-2-methylpyrimidine  (cytosol)
   Genes: BRESU_RS04345

2. ATP:4-amino-2-methyl-5-phosphomethylpyrimidine phosphotransferase (rxn03108_c0), EC 2.7.4.7
   ATP + H+ + 4-Amino-5-phosphomethyl-2-methylpyrimidine <=> ADP + 4-Amino-2-methyl-5-diphosphomethylpyrimidine  (cytosol)
   Genes: BRESU_RS04345

3. 2-methyl-4-amino-5-hydroxymethylpyrimidine-diphosphate:4-methyl-5-(2-phosphoethyl)-thiazole 2-methyl-4-aminopyridine-5-methenyltransferase (rxn02305_c0), EC 2.5.1.3
   4-Methyl-5--2-phosphoethyl-thiazole + 4-Amino-2-methyl-5-diphosphomethylpyrimidine <=> PPi + Thiamine phosphate  (cytosol)
   Genes: BRESU_RS07045

4. ATP:thiamin-phosphate phosphotransferase (rxn00438_c0), EC 2.7.4.16
   ATP + H+ + Thiamine phosphate <=> ADP + TPP  (cytosol)
   Genes: BRESU_RS09360

5. glycine oxidase (rxn07295_c0), EC 1.4.3.19
   Glycine => 3 H+ + Iminoglycine  (cytosol)
   Genes: BRESU_RS07270

6. 1-Deoxy-D-xylulose-5-phosphate pyruvate-lyase (carboxylating) (rxn03909_c0), EC 2.2.1.7
   Pyruvate + H+ + Glyceraldehyde3-phosphate => CO2 + 1-deoxy-D-xylulose5-phosphate  (cytosol)
   Genes: BRESU_RS13925

Genes: BRESU_RS07045, BRESU_RS04345, BRESU_RS07270, BRESU_RS13925, BRESU_RS09360